1461580.3 (emmamglass/ProbioticsAndWomensHealth): Glyoxylate and dicarboxylate metabolism
Organism: Neobacillus jeddahensis
15 reactions and 34 genes.
The model file names no subsystems; reactions are grouped by the subsystem or pathway that their identifiers have in BiGG, VMH, KEGG or MetaCyc, so a group may be only a fragment of its pathway.
The model names genes by KEGG entries, such as rsa:RSal33209_0845. These are probably homologs, not this organism's own genes.

reaction | equation | compartment | EC | gene rule | PMID
CAT | 2 H2O2 => 2 H2O + O2 | cytosol | 1.11.1.21, 1.11.1.6 | rsa:RSal33209_0845 or bthv:CQJ30_18780 or nmk:CHR53_11155 or meku:HUW50_12625 | -
(3R)-3-Hydroxybutanoyl-CoA hydro-lyase | (R)-3-Hydroxybutanoyl-CoA <=> Crotonyl-CoA + H2O | cytosol | 4.2.1.55 | nmk:CHR53_21220 or cfon:HZU75_02510 | -
2-Keto-4-Hydroxyglutaric Aldolase | 4-Hydroxy-2-oxoglutarate <=> Glyoxalate + Pyruvate | cytosol | 4.1.3.16, 4.1.3.42 | bacq:DOE78_04700 | -
Glycolate dehydrogenase (NAD) | Glycolate + NAD <=> NADH + Glyoxalate + H+ | cytosol | 1.1.1.26, 1.1.1.29, 1.1.99.14 | kro:BVG79_p1000110 or baci:B1NLA3E_18670 | -
Glyoxylate Reductase (Nadp+) | NADP + Glycolate <=> NADPH + Glyoxalate + H+ | cytosol | 1.1.1.26, 1.1.1.79 | nmk:CHR53_13535 | -
ICL | D-threo-Isocitric acid <=> Succinate + Glyoxalate | cytosol | 4.1.3.1 | nmk:CHR53_02540 | -
Phosphoglycolate Phosphatase, Glyoxysomal | 2-Phosphoglycolate + H2O => Phosphate + Glycolate | cytosol | 3.1.3.18 | dein:DAAJ005_11010 or cbei:LF65_04227 | -
(S)-2-Hydroxy-Acid Oxidase | O2 + Glycolate => H2O2 + Glyoxalate | cytosol | 1.1.3.15 | nmk:CHR53_23955 or bfd:NCTC4823_00851 or nmk:CHR53_23960 | -
Aminomethyltransferase | NAD + Glycine + Tetrahydrofolate <=> NADH + CO2 + NH3 + 5-10-Methylenetetrahydrofolate | cytosol | 1.4.4.2, 1.8.1.4, 2.1.2.10 | nmk:CHR53_08905 or bacq:DOE78_19980 or gst:HW35_04150 or gst:HW35_04145 or gst:HW35_03895 or bhk:B4U37_18565 or gst:HW35_04155 | -
Oxalate Decarboxylase | Oxalate + H+ => CO2 + Formate | cytosol | 4.1.1.2 | myv:G155_26025 | -
Nad+ Oxidoreductase | NAD + Formate => NADH + CO2 | cytosol | 1.17.1.9, 1.2.1.2 | amyt:AMYT_1117 or chy:CHY_0793 or bmur:ABE28_002930 or baci:B1NLA3E_03575 or nmk:CHR53_27375 or nmk:CHR53_27380 | -
Oxalate:CoA ligase (AMP-forming) | ATP + CoA + Oxalate => Oxalyl-CoA + PPi + AMP + H+ | cytosol | 6.2.1.8 | aad:TC41_0700 | -
(2S)-ethylmalonyl-CoA epimerase | Ethylmalonyl-CoA <=> (2R)-ethylmalonyl-CoA | cytosol | 5.1.99.1 | gfe:Gferi_16885 or nmk:CHR53_19355 | -
Hydroxypyruvate Aldose-Ketose-Isomerase | Hydroxypyruvate <=> Tartronate semialdehyde | cytosol | 5.3.1.22 | thf:MA03_05430 | -
glycolaldehyde:NAD+ oxidoreductase | Glycolaldehyde + H2O + NAD => NADH + 2 H+ + Glycolate | cytosol | 1.2.1.21 | - | -

Genes: rsa:RSal33209_0845, bthv:CQJ30_18780, nmk:CHR53_11155, meku:HUW50_12625, nmk:CHR53_21220, cfon:HZU75_02510, bacq:DOE78_04700, kro:BVG79_p1000110, baci:B1NLA3E_18670, dein:DAAJ005_11010, cbei:LF65_04227, nmk:CHR53_13535, amyt:AMYT_1117, chy:CHY_0793, bmur:ABE28_002930, baci:B1NLA3E_03575, nmk:CHR53_27375, nmk:CHR53_27380, nmk:CHR53_08905, bacq:DOE78_19980, gst:HW35_04150, gst:HW35_04145, gst:HW35_03895, bhk:B4U37_18565, gst:HW35_04155, myv:G155_26025, aad:TC41_0700, nmk:CHR53_02540, nmk:CHR53_23955, bfd:NCTC4823_00851, nmk:CHR53_23960, gfe:Gferi_16885, nmk:CHR53_19355, thf:MA03_05430